A KEGG organism pathway
Organism: Methylosinus sp. 3S-1 (Prokaryotes > Bacteria > Alphaproteobacteria > Methylosinus)
Projected from a reference pathway through KEGG orthologs, so not all of it need apply to this organism.
Only part of this genome's gene assignments is listed here.

Reactions
- GDP-mannose => GDP-4-dehydro-6-deoxy-D-mannose. GDP-mannose <=> GDP-4-dehydro-6-deoxy-D-mannose + H2O (R00888, EC 4.2.1.47). Catalysed by GDPmannose 4,6-dehydratase: gmd (Ms3S1_32940).
- D-Glyceraldehyde 3-phosphate <=> Glycerone phosphate (R01015, EC 5.3.1.1). Catalysed by triosephosphate isomerase (TIM): tpiA (Ms3S1_02690).

This pathway is Fructose and mannose metabolism - Methylosinus sp. 3S-1.
KEGG pathway myss00051
Class: Metabolism > Carbohydrate metabolism

Modules complete in this genome
- GDP-D-Rha biosynthesis, GDP-Man => GDP-D-Rha (M01018)
